Pathway: Bacterial secretion system - Mycobacterium leprae Br4923
KEGG pathway mlb03070
Organism: Mycobacterium leprae Br4923 (Prokaryotes > Bacteria > Actinomycetota > Mycobacterium)
Genes are placed on KEGG's reference pathway by orthology. The organism may not use every step.
Only part of this genome's gene assignments is listed here.
Class: Environmental Information Processing > Membrane transport

[Genes]
  secA (MLBr00779): preprotein translocase subunit SecA [K03070; EC 7.4.2.8]
  secA2 (MLBr02082): preprotein translocase subunit SecA [K03070; EC 7.4.2.8]
  secD (MLBr00487): preprotein translocase subunit SecD [K03072]
  secE (MLBr01907): preprotein translocase subunit SecE [K03073]
  secF (MLBr00488): preprotein translocase subunit SecF [K03074]
  MLBr00577: preprotein translocase subunit SecG [K03075]
  secY (MLBr01833): preprotein translocase subunit SecY [K03076]
  ffh (MLBr01622): signal recognition particle subunit SRP54 [K03106; EC 3.6.5.4]
  MLBr01628: fused signal recognition particle receptor [K03110]
  MLBr01331: sec-independent protein translocase protein TatA [K03116]
  MLBr01079: sec-independent protein translocase protein TatB [K03117]
  MLBr01332: sec-independent protein translocase protein TatC [K03118]
  MLBr00486: preprotein translocase subunit YajC [K03210]
  MLBr02710: YidC/Oxa1 family membrane protein insertase [K03217]
